Reactions with no subsystem in Escherichia coli O9:H4 (strain HS) (part 4 of 7)
Subsystem of Path2Models BMID000000141285, a genome-scale metabolic model of Escherichia coli O9:H4 (strain HS). It holds 976 reactions and 762 genes.

425. GTP:GTP guanylyltransferase, EC 2.7.7.65
   2 diphosphate(3-) + c-di-GMP(2-) ⇌ 2 GTP  (intracellular)
   Genes: MetaCyc_GHHI_450_MONOMER or MetaCyc_GHHI_887_MONOMER or MetaCyc_GHHI_1136_MONOMER or MetaCyc_GHHI_1566_MONOMER or MetaCyc_GHHI_1595_MONOMER or MetaCyc_GHHI_1860_MONOMER or MetaCyc_GHHI_1861_MONOMER or MetaCyc_GHHI_2516_MONOMER

426. MNXR20777_i, EC 6.5.1.4
   diphosphate(3-) + Cyclic-Phosphate-Terminated-RNAs + AMP ⇌ 3-Prime-Phosphate-Terminated-RNAs + ATP  (intracellular)
   Genes: MetaCyc_GHHI_3613_MONOMER

427. Deoxynucleoside triphosphate:DNA deoxynucleotidyltransferase, EC 2.7.7.31, 2.7.7.49, 2.7.7.7
   2'-deoxyribonucleoside triphosphate + DNA ⇌ diphosphate(3-) + DNA  (intracellular)
   Genes: MetaCyc_GHHI_1278_MONOMER or MetaCyc_GHHI_1279_MONOMER or MetaCyc_GHHI_63_MONOMER or MetaCyc_GHHI_186_MONOMER or MetaCyc_GHHI_219_MONOMER or MetaCyc_GHHI_260_MONOMER or MetaCyc_GHHI_545_MONOMER or MetaCyc_GHHI_689_MONOMER or MetaCyc_GHHI_1214_MONOMER or MetaCyc_GHHI_1883_MONOMER or MetaCyc_GHHI_1925_MONOMER or MetaCyc_GHHI_3907_MONOMER or MetaCyc_GHHI_4081_MONOMER or MetaCyc_GHHI_4507_MONOMER or MetaCyc_GHHI_4597_MONOMER

428. MNXR36846_i, EC 3.1.11.2
   DNA ⇌ DNA + a nucleoside monophosphate  (intracellular)
   Genes: MetaCyc_GHHI_1823_MONOMER

429. 5'-ribonucleotide phosphohydrolase, EC 3.1.3.31, 3.1.3.5
   H2O + a nucleoside monophosphate ⇌ ribonucleoside + phosphate  (intracellular)
   Genes: MetaCyc_GHHI_716_MONOMER or MetaCyc_GHHI_555_MONOMER or MetaCyc_GHHI_2867_MONOMER or MetaCyc_GHHI_4599_MONOMER

430. MNXR61640_i, EC 3.1.13.5
   a nucleoside monophosphate + polynucleotide ⇌ a tRNA precursor  (intracellular)
   Genes: MetaCyc_GHHI_1881_MONOMER

431. MNXR24844_i, EC 2.7.7.72
   ATP + a tRNA precursor + 2 CTP(3-) ⇌ 3 diphosphate(3-) + a tRNA containing a 3' CCA end  (intracellular)
   Genes: MetaCyc_GHHI_3225_MONOMER

432. diphosphate phosphohydrolase, EC 3.6.1.1
   H(+) + 2 phosphate ⇌ diphosphate(3-) + H2O  (intracellular)
   Genes: MetaCyc_GHHI_4471_MONOMER

433. MNXR3900_i, EC 3.6.1.-
   H2O + dATP ⇌ H(+) + diphosphate(3-) + dAMP  (intracellular)
   Genes: MetaCyc_GHHI_1950_MONOMER

434. MNXR20784_i, EC 6.3.4.5
   H(+) + canavaninosuccinate + diphosphate(3-) + AMP ⇌ O-ureidohomoserine + ATP + L-aspartate(1-)  (intracellular)
   Genes: MetaCyc_GHHI_3360_MONOMER

435. MNXR23556_i, EC 2.1.3.-
   carbamoyl phosphate(2-) + L-canaline ⇌ O-ureidohomoserine + phosphate  (intracellular)
   Genes: MetaCyc_GHHI_3018_MONOMER

436. MNXR36924_i, EC 3.4.13.21
   an L-amino acid + L-aspartate(1-) ⇌ a dipetide with aspartate at N-terminal + H2O  (intracellular)
   Genes: MetaCyc_GHHI_4250_MONOMER

437. MNXR21418_i, EC 2.7.7.80
   a carboxy-adenylated small subunit of molybdopterin synthase + diphosphate(3-) ⇌ a small subunit of molybdopterin synthase + ATP  (intracellular)

438. MNXR63500_i, EC 2.8.1.12
   2 a small subunit of molybdopterin synthase + molybdopterin(3-) ⇌ 2 a thiocarboxylated small subunit of molybdopterin synthase + precursor Z + H2O  (intracellular)
   Genes: MetaCyc_GHHI_833_MONOMER or MetaCyc_GHHI_834_MONOMER

439. MNXR22178_i, EC 2.8.1.11
   a carboxy-adenylated small subunit of molybdopterin synthase + an [L-cysteine desulfurase]-S-sulfanyl-L-cysteine ⇌ a thiocarboxylated small subunit of molybdopterin synthase + AMP + an L-cysteine desulfurase  (intracellular)

440. MNXR24160_i, EC 2.8.1.7
   L-cysteine zwitterion + an L-cysteine desulfurase ⇌ L-alanine zwitterion + an [L-cysteine desulfurase]-S-sulfanyl-L-cysteine  (intracellular)
   Genes: MetaCyc_GHHI_1753_MONOMER or MetaCyc_GHHI_1751_MONOMER or MetaCyc_GHHI_2664_MONOMER or MetaCyc_GHHI_2940_MONOMER

441. MNXR49618_i
   an L-cysteine desulfurase + S-sulfanyl-[acceptor] ⇌ an [L-cysteine desulfurase]-S-sulfanyl-L-cysteine + a sulfur acceptor  (intracellular)
   Genes: MetaCyc_GHHI_1753_MONOMER or MetaCyc_GHHI_1751_MONOMER or MetaCyc_GHHI_2664_MONOMER or MetaCyc_GHHI_2940_MONOMER

442. MNXR22265_i
   AMP + an L-cysteine desulfurase + a thiocarboxy-adenylated-[ThiS-Protein] ⇌ an [L-cysteine desulfurase]-S-sulfanyl-L-cysteine + a carboxy-adenylated-[ThiS sulfur-carrier protein]  (intracellular)

443. MNXR24016_i
   a ThiI sulfur-carrier protein + AMP + a thiocarboxy-adenylated-[ThiS-Protein] ⇌ a [ThiI sulfur-carrier protein]-S-sulfanylcysteine + a carboxy-adenylated-[ThiS sulfur-carrier protein]  (intracellular)

444. MNXR49832_i, EC 2.8.1.7
   L-cysteine zwitterion + a [ThiI sulfur-carrier protein]-L-cysteine ⇌ a [ThiI sulfur-carrier protein]-S-sulfanylcysteine + L-alanine zwitterion  (intracellular)
   Genes: MetaCyc_GHHI_1753_MONOMER or MetaCyc_GHHI_1751_MONOMER or MetaCyc_GHHI_2664_MONOMER or MetaCyc_GHHI_2940_MONOMER

445. MNXR62633_i, EC 2.8.1.7
   H(+) + L-cysteine zwitterion + a sulfur acceptor ⇌ L-alanine zwitterion + S-sulfanyl-[acceptor]  (intracellular)
   Genes: MetaCyc_GHHI_1753_MONOMER or MetaCyc_GHHI_1751_MONOMER or MetaCyc_GHHI_2664_MONOMER or MetaCyc_GHHI_2940_MONOMER

446. MNXR49040_i, EC 2.8.1.6
   H(+) + biotin + 2 5'-deoxyadenosine + 2 L-methionine zwitterion + an unsulfurated sulfur acceptor ⇌ dethiobiotin(1-) + 2 S-adenosyl-L-methionine + S-sulfanyl-[acceptor]  (intracellular)
   Genes: MetaCyc_GHHI_824_MONOMER

447. MNXR49860_i, EC 2.8.1.-
   H(+) + S-adenosyl-L-homocysteine + 5'-deoxyadenosine + L-methionine zwitterion + an unsulfurated sulfur acceptor + 2-methylthio-N-6-isopentyl adenosine-37 tRNA ⇌ 2 S-adenosyl-L-methionine + N-6-isopentyl adenosine-37 tRNA + S-sulfanyl-[acceptor]  (intracellular)
   Genes: MetaCyc_GHHI_705_MONOMER

448. S-adenosyl-L-methionine:tRNA 5-methylaminomethyl-2-thiouridine methyltransferase, EC 2.1.1.61
   H(+) + S-adenosyl-L-homocysteine + tRNA containing 5-methylaminomethyl-2-thiouridylate ⇌ S-adenosyl-L-methionine + a tRNA containing 5-aminomethyl-2-thiouridine  (intracellular)
   Genes: MetaCyc_GHHI_1246_MONOMER or MetaCyc_GHHI_2461_MONOMER

449. MNXR35271_i, EC 2.1.1.64
   H(+) + S-adenosyl-L-homocysteine + ubiquinol-9 ⇌ S-adenosyl-L-methionine + 3-demethylubiquinol-9  (intracellular)
   Genes: MetaCyc_GHHI_2359_MONOMER

450. MNXR23718_i, EC 2.1.1.64
   H(+) + ubiquinol-7 + S-adenosyl-L-homocysteine ⇌ S-adenosyl-L-methionine + 3-demethylubiquinol-7  (intracellular)
   Genes: MetaCyc_GHHI_2359_MONOMER

451. MNXR1632_i, EC 2.1.1.64
   H(+) + S-adenosyl-L-homocysteine + ubiquinol-8 ⇌ S-adenosyl-L-methionine + 3-demethylubiquinol-8  (intracellular)

452. MNXR13760_i, EC 2.1.1.64
   H(+) + S-adenosyl-L-homocysteine + ubiquinol-6 ⇌ S-adenosyl-L-methionine + 3-demethylubiquinol-6  (intracellular)
   Genes: MetaCyc_GHHI_2359_MONOMER

453. MNXR57388_i, EC 2.1.1.173
   H(+) + N2-methylguanine2445 in 23S rRNA + S-adenosyl-L-homocysteine ⇌ guanine2445 in 23S rRNA + S-adenosyl-L-methionine  (intracellular)
   Genes: MetaCyc_GHHI_1051_MONOMER

454. MNXR23725_i, EC 2.1.1.64
   H(+) + S-adenosyl-L-homocysteine + ubiquinol-10 ⇌ S-adenosyl-L-methionine + 3-demethylubiquinol-10  (intracellular)

455. MNXR56999_i, EC 2.1.1.34
   H(+) + a 2'-O-methylguanosine18 in tRNA + S-adenosyl-L-homocysteine ⇌ S-adenosyl-L-methionine + a guanosine18 in tRNA  (intracellular)
   Genes: MetaCyc_GHHI_3856_MONOMER

456. MNXR62408_i, EC 2.1.1.185
   H(+) + 2-O-methylguanosine2251 in 23S rRNA + S-adenosyl-L-homocysteine ⇌ guanosine2251 in 23S rRNA + S-adenosyl-L-methionine  (intracellular)
   Genes: MetaCyc_GHHI_4416_MONOMER

457. MNXR63990_i, EC 2.8.1.8
   2 5'-deoxyadenosine + 2 L-methionine zwitterion + a [lipoyl-carrier protein] N6-lipoyl-L-lysine ⇌ 2 S-adenosyl-L-methionine + a [lipoyl-carrier protein] N6-octanoyl-L-lysine + 2 hydrogen sulfide  (intracellular)
   Genes: MetaCyc_GHHI_676_MONOMER

458. MNXR62756_i, EC 2.3.1.-
   a [glycine-cleavage complex H protein] N6-octanoyl-L-lysine + lipoylprotein ⇌ a [lipoyl-carrier protein] N6-octanoyl-L-lysine + glycine cleavage system lipoyl carrier  (intracellular)

459. MNXR63877_i
   ATP + octanoate + lipoylprotein ⇌ diphosphate(3-) + AMP + a [lipoyl-carrier protein] N6-octanoyl-L-lysine  (intracellular)

460. MNXR63989_i, EC 2.3.1.181
   an octanoyl-[acp] + lipoylprotein ⇌ a [lipoyl-carrier protein] N6-octanoyl-L-lysine + holo-[acyl-carrier protein]  (intracellular)
   Genes: MetaCyc_GHHI_679_MONOMER

461. MNXR64018_i, EC 2.3.1.41
   a cis-delta19-C38:1-[acp] + a malonyl-[acp] ⇌ a cis-delta21-3-oxo-C40:1-[acp] + CO(2) + holo-[acyl-carrier protein]  (intracellular)

462. MNXR64043_i, EC 1.1.1.100
   H(+) + a cis-delta21-3-oxo-C40:1-[acp] + NADPH ⇌ a cis-delta21-3-hydroxyC40:1-[acp] + NADP(+)  (intracellular)

463. MNXR23892_i, EC 1.1.1.100
   H(+) + a 3-oxo-cis-vaccenoyl-[acp] + NADPH ⇌ a (R)-3-hydroxy-cis-vaccenoyl-[acp] + NADP(+)  (intracellular)

464. MNXR23893_i, EC 4.2.1.59
   a (R)-3-hydroxy-cis-vaccenoyl-[acp] ⇌ a cis-vaccen-2-enoyl-[acp] + H2O  (intracellular)

465. MNXR23894_i
   H(+) + a cis-vaccen-2-enoyl-[acp] + NADPH ⇌ a cis-vaccenoyl-[acp] + NADP(+)  (intracellular)

466. MNXR37890_i, EC 3.1.2.14
   H(+) + cis-vaccenate + holo-[acyl-carrier protein] ⇌ a cis-vaccenoyl-[acp] + H2O  (intracellular)

467. MNXR64031_i, EC 1.1.1.100
   H(+) + a cis,cis-delta13,25-3-oxo-C44:2-[acp] + NADPH ⇌ a cis,cis-delta13,25-3-hydroxyC44:2-[acp] + NADP(+)  (intracellular)
   Genes: MetaCyc_GHHI_1208_MONOMER

468. MNXR23882_i, EC 1.1.1.100
   H(+) + NADPH + a 3-oxo-palmitoyl-[acp] ⇌ an (R)-3-hydroxypalmitoyl-[acp] + NADP(+)  (intracellular)

469. MNXR20008_i, EC 4.2.1.59
   H2O + a trans hexadecenoyl-[acp] ⇌ an (R)-3-hydroxypalmitoyl-[acp]  (intracellular)

470. MNXR64021_i, EC 1.1.1.100
   H(+) + a cis-delta11-3-oxo-C30:1-[acp] + NADPH ⇌ a cis-delta11-3-hydroxyC30:1-[acp] + NADP(+)  (intracellular)

471. MNXR64035_i, EC 1.1.1.100
   H(+) + a cis-delta9-3-oxo-C28:1-[acp] + NADPH ⇌ a cis-delta9-3-hydroxyC28:1-[acp] + NADP(+)  (intracellular)

472. MNXR64079_i, EC 1.1.1.100
   H(+) + a cis,cis-delta17,29-3-oxo-C48:2-[acp] + NADPH ⇌ a cis,cis-delta17,29-3-hydroxyC48:2-[acp] + NADP(+)  (intracellular)
   Genes: MetaCyc_GHHI_1208_MONOMER

473. RXN-14050
   1-pyrroline-3-hydroxy-5-carboxylate + NADP(+) + 2 H2O ⇌ NADPH + H(+) + 4-hydroxy-L-glutamate: C5H8NO5  (intracellular)
   Genes: MetaCyc_GHHI_1122_MONOMER

474. MNXR3146_i, EC 1.1.1.86
   H(+) + (S)-2-hydroxy-2-ethyl-3-oxobutanoate + NADPH ⇌ (2R,3R)-2,3-dihydroxy-3-methylpentanoate + NADP(+)  (intracellular)
   Genes: MetaCyc_GHHI_3984_MONOMER

475. NADPH:quinone oxidoreductase, EC 1.6.5.10, 1.6.5.2
   H(+) + a quinone + NADPH ⇌ a quinol + NADP(+)  (intracellular)
   Genes: MetaCyc_GHHI_3439_MONOMER or MetaCyc_GHHI_1110_MONOMER

476. MNXR37177_i, EC 1.1.5.4
   a quinone + (S)-malate ⇌ a quinol + oxaloacetate  (intracellular)
   Genes: MetaCyc_GHHI_2335_MONOMER

477. MNXR64180_i, EC 1.1.5.8
   a quinone + shikimate ⇌ a quinol + 3-Dehydroshikimate  (intracellular)
   Genes: MetaCyc_GHHI_1765_MONOMER

478. quinate:quinone 3-oxidoreductase, EC 1.1.5.8
   a quinone + (-)-quinate ⇌ a quinol + (-)-3-dehydroquinate  (intracellular)
   Genes: MetaCyc_GHHI_1765_MONOMER

479. MNXR20228_i, EC 4.1.3.34
   oxaloacetate + a [citrate-lyase] (acetyl form) ⇌ a [citrate-lyase] (citryl form)  (intracellular)
   Genes: MetaCyc_GHHI_664_MONOMER or MetaCyc_GHHI_665_MONOMER

480. MNXR20229_i, EC 2.8.3.10
   citrate + a [citrate-lyase] (acetyl form) ⇌ a [citrate-lyase] (citryl form) + acetate  (intracellular)
   Genes: MetaCyc_GHHI_663_MONOMER or MetaCyc_GHHI_664_MONOMER or MetaCyc_GHHI_665_MONOMER

481. MNXR20227_i, EC 3.1.2.16
   6 H2O + a [citrate-lyase] (acetyl form) ⇌ 6 acetate + a [citrate-lyase] (thiol form)  (intracellular)

482. MNXR19391_i, EC 2.3.1.49
   S-acetylphosphopantotheine(2-) + a [citrate-lyase] (thiol form) ⇌ D-pantetheine 4'-phosphate + a [citrate-lyase] (acetyl form)  (intracellular)

483. MNXR20224_i, EC 6.2.1.22
   acetate + ATP + a [citrate-lyase] (thiol form) ⇌ diphosphate(3-) + AMP + a [citrate-lyase] (acetyl form)  (intracellular)
   Genes: MetaCyc_GHHI_666_MONOMER

484. MNXR63502_i, EC 2.7.7.75
   H(+) + ATP + molybdopterin(3-) ⇌ diphosphate(3-) + adenylyl-molybdopterin  (intracellular)
   Genes: MetaCyc_GHHI_9_MONOMER

485. adenylyl-molybdopterin:molybdate molybdate transferase (AMP-forming), EC 2.10.1.1
   H(+) + molybdic acid + adenylyl-molybdopterin ⇌ 3 H(+) + AMP + H2O + MoO2-molybdopterin cofactor  (intracellular)
   Genes: MetaCyc_GHHI_880_MONOMER

486. MNXR63860_i, EC 2.7.7.77
   H(+) + MoO2-molybdopterin cofactor + GTP ⇌ diphosphate(3-) + Mo(VI)-molybdopterin guanine dinucleotide  (intracellular)
   Genes: MetaCyc_GHHI_4072_MONOMER or MetaCyc_GHHI_4073_MONOMER

487. MNXR9544_i, EC 4.1.99.18
   diphosphate(3-) + precursor Z ⇌ GTP  (intracellular)
   Genes: MetaCyc_GHHI_830_MONOMER

488. MNXR14612_i, EC 2.7.7.48, 2.7.7.6
   diphosphate(3-) + RNA ⇌ RNA + ribonucleoside triphosphate  (intracellular)
   Genes: MetaCyc_GHHI_3485_MONOMER or MetaCyc_GHHI_3720_MONOMER or MetaCyc_GHHI_3854_MONOMER or MetaCyc_GHHI_4096_MONOMER or MetaCyc_GHHI_4213_MONOMER or MetaCyc_GHHI_4214_MONOMER or MetaCyc_GHHI_4279_MONOMER

489. MNXR17217_i, EC 2.7.7.56, 2.7.7.8
   RNA + ribonucleoside diphosphate ⇌ RNA + phosphate  (intracellular)
   Genes: MetaCyc_GHHI_3350_MONOMER or MetaCyc_GHHI_3450_MONOMER or MetaCyc_GHHI_3847_MONOMER

490. MNXR61660_i, EC 3.1.27.1, 3.1.27.5
   RNA + H2O ⇌ a 3' phosphooligonucleotide + nucleoside 3'-phosphate  (intracellular)
   Genes: MetaCyc_GHHI_1719_MONOMER or MetaCyc_GHHI_3432_MONOMER or MetaCyc_GHHI_3722_MONOMER

491. Nucleoside-2',3'-cyclic-phosphate 3'-nucleotidohydrolase, EC 3.1.4.16
   H2O + a nucleoside 2',3'-cyclic phosphate ⇌ H(+) + nucleoside 3'-phosphate  (intracellular)
   Genes: MetaCyc_GHHI_4459_MONOMER

492. 2'-Deoxyribonucleoside triphosphate:oxydized-thioredoxin 2'-oxidoreductase, EC 1.17.4.2
   thioredoxin + ribonucleoside triphosphate ⇌ thioredoxin disulfide + H2O + 2'-deoxyribonucleoside triphosphate  (intracellular)
   Genes: MetaCyc_GHHI_4484_MONOMER

493. 2'-Deoxyribonucleoside diphosphate:oxidized-thioredoxin 2'-oxidoreductase, EC 1.17.4.1
   thioredoxin + ribonucleoside diphosphate ⇌ thioredoxin disulfide + H2O + 2'-deoxyribonucleoside diphosphate  (intracellular)
   Genes: MetaCyc_GHHI_2361_MONOMER or MetaCyc_GHHI_2362_MONOMER or MetaCyc_GHHI_2795_MONOMER or MetaCyc_GHHI_2796_MONOMER or MetaCyc_GHHI_2913_MONOMER

494. MNXR61474_i, EC 1.8.4.12
   thioredoxin + a protein-L-methionine-(R)-S-oxide ⇌ thioredoxin disulfide + H2O + L-methionine zwitterion  (intracellular)
   Genes: MetaCyc_GHHI_1852_MONOMER

495. MNXR63596_i, EC 1.8.4.11
   thioredoxin + a protein-L-methionine-(S)-S-oxide ⇌ thioredoxin disulfide + H2O + L-methionine zwitterion  (intracellular)
   Genes: MetaCyc_GHHI_4465_MONOMER

496. MNXR24120_i, EC 2.4.99.17
   2 H(+) + an epoxyqueuosine34 in tRNA + adenine + L-methionine zwitterion ⇌ a 7-aminomethyl-7-deazaguanosine34 in tRNA + S-adenosyl-L-methionine  (intracellular)
   Genes: MetaCyc_GHHI_472_MONOMER

497. MNXR63854_i, EC 2.4.2.29
   7-ammoniomethyl-7-deazaguanine + a guanine34 in tRNA ⇌ a 7-aminomethyl-7-deazaguanosine34 in tRNA + guanine  (intracellular)
   Genes: MetaCyc_GHHI_473_MONOMER

498. MNXR24172_i, EC 3.2.2.1
   H2O + guanosine ⇌ aldehydo-D-ribose + guanine  (intracellular)

499. MNXR6175_i, EC 3.2.2.3
   H2O + uridine ⇌ uracil + aldehydo-D-ribose  (intracellular)
   Genes: MetaCyc_GHHI_693_MONOMER

500. MNXR5507_i, EC 3.2.2.-
   H2O + cytidine ⇌ aldehydo-D-ribose + cytosine  (intracellular)

501. MNXR20082_i, EC 3.2.2.7
   H2O + adenosine ⇌ adenine + aldehydo-D-ribose  (intracellular)
   Genes: MetaCyc_GHHI_693_MONOMER

502. MNXR62118_i, EC 2.7.1.15
   H(+) + ADP + D-ribose 5-phosphate ⇌ aldehydo-D-ribose + ATP  (intracellular)
   Genes: MetaCyc_GHHI_3961_MONOMER

503. MNXR24255_i
   beta-D-ribose ⇌ aldehydo-D-ribose  (intracellular)

504. ATP:3'-dephospho-CoA 5-triphosphoribosyltransferase, EC 2.7.8.25
   adenine + 2'-(5''-triphosphoribosyl)-3'-dephospho-CoA ⇌ ATP + 3'-dephospho-CoA(2-)  (intracellular)
   Genes: MetaCyc_GHHI_661_MONOMER

505. MNXR21667_i, EC 2.4.2.1
   5'-chloro-5'-deoxyadenosine + phosphate ⇌ 5-chloro-5-deoxyribose 1-phosphate + adenine  (intracellular)
   Genes: MetaCyc_GHHI_4610_MONOMER

506. MNXR21687_i, EC 2.4.2.1
   5'-deoxy-5'-fluoroadenosine + phosphate ⇌ 5-fluoro-5-deoxy-D-ribose-1-phosphate + adenine  (intracellular)
   Genes: MetaCyc_GHHI_4610_MONOMER

507. MNXR24137_i, EC 3.2.2.27
   uracil + an AP(apurinic or apyrimidinic) site created by glycosylic bond cleavage ⇌ a DNA with uracil  (intracellular)
   Genes: MetaCyc_GHHI_2722_MONOMER

508. MNXR62085_i, EC 2.4.2.29
   H(+) + queuine + a guanine34 in tRNA ⇌ guanine + queuosine at position 34 of a tRNA  (intracellular)
   Genes: MetaCyc_GHHI_473_MONOMER

509. MNXR49556_i
   an epoxyqueuosine34 in tRNA ⇌ queuosine at position 34 of a tRNA  (intracellular)
   Genes: MetaCyc_GHHI_4400_MONOMER

510. MNXR710_i, EC 2.1.1.163
   H(+) + S-adenosyl-L-homocysteine + menaquinol-8 ⇌ S-adenosyl-L-methionine + 2-demethylmenaquinol-8  (intracellular)
   Genes: MetaCyc_GHHI_4050_MONOMER

511. MNXR55224_i, EC 2.5.1.74
   H(+) + 1,4-dihydroxy-2-naphthoate + all-trans-Octaprenyl diphosphate ⇌ diphosphate(3-) + CO(2) + 2-demethylmenaquinol-8  (intracellular)
   Genes: MetaCyc_GHHI_4154_MONOMER

512. MNXR63792_i, EC 2.3.1.41
   H(+) + a butyryl-[acp] + malonyl-CoA ⇌ CoA + CO(2) + a 3-oxo-hexanoyl-[acp]  (intracellular)
   Genes: MetaCyc_GHHI_1206_MONOMER or MetaCyc_GHHI_1210_MONOMER or MetaCyc_GHHI_2460_MONOMER

513. MNXR37880_i, EC 2.3.1.41
   CO(2) + a 3-oxo-hexanoyl-[acp] + holo-[acyl-carrier protein] ⇌ a butyryl-[acp] + a malonyl-[acp]  (intracellular)

514. MNXR23948_i, EC 1.3.1.9
   H(+) + NADH(2-) + a crotonyl-[acp] ⇌ a butyryl-[acp] + NAD(+)  (intracellular)
   Genes: MetaCyc_GHHI_1392_MONOMER

515. MNXR23952_i, EC 1.3.1.9
   H(+) + NADH(2-) + a trans dodec-2-enoyl-[acp] ⇌ a dodecanoyl-[acp] + NAD(+)  (intracellular)

516. MNXR23954_i, EC 1.3.1.9
   H(+) + NADH(2-) + a trans hexadecenoyl-[acp] ⇌ a palmitoyl-[acp] + NAD(+)  (intracellular)

517. RXN3O-1803
   a palmitoyl-[acp] + a malonyl-[acp] ⇌ a 3-oxo-stearoyl-[acp] + CO(2) + holo-[acyl-carrier protein]  (intracellular)

518. MNXR64033_i, EC 2.3.1.41
   a cis-delta7-C26:1-[acp] + a malonyl-[acp] ⇌ a cis-delta9-3-oxo-C28:1-[acp] + CO(2) + holo-[acyl-carrier protein]  (intracellular)

519. MNXR62017_i, EC 2.3.1.39
   H(+) + holo-[acyl-carrier protein] + malonyl-CoA ⇌ CoA + a malonyl-[acp]  (intracellular)
   Genes: MetaCyc_GHHI_1207_MONOMER

520. MNXR37931_i
   a cis-Δ3-decenoyl-[acp] + a malonyl-[acp] ⇌ a 3-oxo-cis-Δ5-dodecenoyl-[acp] + CO(2) + holo-[acyl-carrier protein]  (intracellular)

521. MNXR37790_i
   a 3-oxo-petroslinoyl-[acp] + CO(2) + holo-[acyl-carrier protein] ⇌ a Δ4-hexadecenoyl-[acp] + a malonyl-[acp]  (intracellular)

522. MNXR62757_i, EC 2.3.1.181
   holo-[acyl-carrier protein] + a [glycine-cleavage complex H protein] N6-octanoyl-L-lysine ⇌ an octanoyl-[acp] + glycine cleavage system lipoyl carrier  (intracellular)
   Genes: MetaCyc_GHHI_679_MONOMER

523. MNXR62752_i, EC 2.3.1.200
   a [lipoyl-carrier protein] N6-lipoyl-L-lysine + glycine cleavage system lipoyl carrier ⇌ a [glycine-cleavage complex H protein] N6-lipoyl-L-lysine + lipoylprotein  (intracellular)

524. MNXR62758_i, EC 2.7.7.63
   AMP + a [glycine-cleavage complex H protein] N6-lipoyl-L-lysine ⇌ an apo glycine-cleavage complex H protein + lipoyl-AMP(1-)  (intracellular)
   Genes: MetaCyc_GHHI_4612_MONOMER

525. MNXR24114_i, EC 2.7.7.63
   H(+) + an apo glycine-cleavage complex H protein + lipoate + ATP ⇌ diphosphate(3-) + AMP + a [glycine-cleavage complex H protein] N6-lipoyl-L-lysine  (intracellular)
   Genes: MetaCyc_GHHI_4612_MONOMER

526. MNXR20389_i, EC 1.4.4.2
   glycine + a [glycine-cleavage complex H protein] N6-lipoyl-L-lysine ⇌ a [glycine-cleavage complex H protein] N6-aminomethyldihydrolipoyl-L-lysine + CO(2)  (intracellular)
   Genes: MetaCyc_GHHI_3051_MONOMER

527. MNXR61480_i, EC 1.2.7.3
   CO(2) + 2 reduced ferredoxin + succinyl-CoA ⇌ CoA + 2 oxidized ferredoxin + 2-oxoglutarate  (intracellular)

528. MNXR24262_i, EC 1.1.3.-
   (R)-2-hydroxyglutarate + dioxygen ⇌ 2-oxoglutarate + hydrogen peroxide  (intracellular)
   Genes: MetaCyc_GHHI_2779_MONOMER

529. MNXR20554_i, EC 1.2.4.4
   (S)-3-methyl-2-oxovalerate + an [apo BCAA dehydrogenase E2 protein] N6-lipoyl-L-lysine ⇌ [lipoamide acyltransferase] N6-S-[2-methylbutanoyl]dihydrolipoyl-L-lysine + CO(2)  (intracellular)

530. MNXR37192_i, EC 2.3.1.168
   2-methylbutanoyl-CoA + an [apo BCAA dehydrogenase E2 protein] N6-dihydrolipoyl-L-lysine ⇌ [lipoamide acyltransferase] N6-S-[2-methylbutanoyl]dihydrolipoyl-L-lysine + CoA  (intracellular)

531. (S)-3-methyl-2-oxopentanoate:NAD+ 2-oxidoreductase (CoA-methylbutanoylating), EC 1.2.1.-, 1.2.1.25
   CoA + (S)-3-methyl-2-oxovalerate + NAD(+) ⇌ NADH(2-) + CO(2) + 2-methylbutanoyl-CoA  (intracellular)
   Genes: MetaCyc_GHHI_119_MONOMER

532. MNXR62394_i, EC 1.2.5.1
   H2O + pyruvate + L-glutamine residue ⇌ CO(2) + an ubiquinol + acetate  (intracellular)
   Genes: MetaCyc_GHHI_970_MONOMER

533. MNXR63940_i, EC 1.7.99.4
   nitrite + H2O + L-glutamine residue ⇌ an ubiquinol + nitrate  (intracellular)
   Genes: MetaCyc_GHHI_1542_MONOMER or MetaCyc_GHHI_2328_MONOMER or MetaCyc_GHHI_1326_MONOMER or MetaCyc_GHHI_1327_MONOMER or MetaCyc_GHHI_1329_MONOMER or MetaCyc_GHHI_1541_MONOMER or MetaCyc_GHHI_1543_MONOMER or MetaCyc_GHHI_1544_MONOMER or MetaCyc_GHHI_2330_MONOMER

534. MNXR63906_i, EC 1.10.3.-
   4 H(+) + 2 H2O + 2 L-glutamine residue ⇌ 4 H(+) + 2 an ubiquinol + dioxygen  (intracellular)
   Genes: MetaCyc_GHHI_781_MONOMER or MetaCyc_GHHI_782_MONOMER

535. MNXR64189_i, EC 1.3.5.1
   succinate(2-) + L-glutamine residue ⇌ an ubiquinol + fumarate(2-)  (intracellular)
   Genes: MetaCyc_GHHI_767_MONOMER

536. MNXR63907_i, EC 1.10.3.10
   8 H(+) + 2 H2O + 2 L-glutamine residue ⇌ 8 H(+) + 2 an ubiquinol + dioxygen  (intracellular)
   Genes: MetaCyc_GHHI_501_MONOMER or MetaCyc_GHHI_502_MONOMER or MetaCyc_GHHI_503_MONOMER or MetaCyc_GHHI_504_MONOMER

537. MNXR61961_i, EC 1.1.5.2
   beta-D-glucose + L-glutamine residue ⇌ an ubiquinol + D-glucono-1,5-lactone  (intracellular)
   Genes: MetaCyc_GHHI_127_MONOMER

538. superoxide:superoxide oxidoreductase, EC 1.15.1.1
   2 H(+) + 2 superoxide ⇌ hydrogen peroxide + dioxygen  (intracellular)
   Genes: MetaCyc_GHHI_1713_MONOMER or MetaCyc_GHHI_1725_MONOMER or MetaCyc_GHHI_4130_MONOMER

539. MNXR3652_i, EC 1.5.3.2
   H2O + N(alpha)-methyl-L-tryptophan zwitterion + dioxygen ⇌ hydrogen peroxide + formaldehyde + L-tryptophan zwitterion  (intracellular)
   Genes: MetaCyc_GHHI_1174_MONOMER

540. N-Methyl-L-amino-acid:oxygen oxidoreductase (demethylating), EC 1.5.3.2
   hydrogen peroxide + an L-amino acid + formaldehyde ⇌ N-methyl-L-amino acid + H2O + dioxygen  (intracellular)
   Genes: MetaCyc_GHHI_1174_MONOMER

541. MNXR63548_i, EC 1.14.14.9
   H(+) + H2O + (3,4-dihydroxyphenyl)acetate + FAD ⇌ H(+) + FADH2 + dioxygen + 4-hydroxyphenylacetate  (intracellular)
   Genes: MetaCyc_GHHI_4566_MONOMER

542. MNXR61452_i, EC 1.13.11.16
   H(+) + (2Z,4E)-2-hydroxy-6-oxonona-2,4-diene-1,9-dioate ⇌ dioxygen + 3-(2,3-dihydroxyphenyl)propanoate  (intracellular)
   Genes: MetaCyc_GHHI_410_MONOMER

543. MNXR22215_i
   2 Fe(2+) + 2 dioxygen ⇌ 2 Fe(3+) + 2 superoxide  (intracellular)

544. MNXR62621_i
   H(+) + Fe(2+) + hydrogen peroxide ⇌ Fe(3+) + H2O + hydroxyl  (intracellular)

545. MNXR62372_i
   H(+) + 8-oxo-dGTP ⇌ dGTP(3-) + hydroxyl  (intracellular)

546. MNXR62371_i
   H(+) + 8-oxo-GTP ⇌ GTP + hydroxyl  (intracellular)

547. MNXR22505_i, EC 4.3.2.1
   L-canavanine + fumarate(2-) ⇌ canavaninosuccinate  (intracellular)
   Genes: MetaCyc_GHHI_4186_MONOMER or MetaCyc_GHHI_4256_MONOMER

548. MNXR62049_i, EC 1.9.6.1
   nitrite + ferricytochrome ⇌ nitrate + ferrocytochrome  (intracellular)
   Genes: MetaCyc_GHHI_1542_MONOMER

549. Acetyl-CoA:citrate CoA-transferase, EC 2.8.3.10
   citrate + acetyl-CoA(4-) ⇌ (3S)-citryl-CoA(6-) + acetate  (intracellular)
   Genes: MetaCyc_GHHI_663_MONOMER

550. MNXR61934_i, EC 3.1.1.6
   H2O + 13-[O(2')-β-D-glucopyranosyl-β-D-glucopyranosyloxy]docosanoate O(6'')-acetate ⇌ H(+) + acetate + 13-[O(2')-β-D-glucopyranosyl-β-D-glucopyranosyloxy]docosanoate  (intracellular)
   Genes: MetaCyc_GHHI_551_MONOMER

551. RXN-13889
   a sophorosyloxyfatty acid 6',6''-diacetate: + H2O ⇌ a sophorosyloxyfatty acid O(6'')-acetate: + acetate + H(+)  (intracellular)
   Genes: MetaCyc_GHHI_551_MONOMER

552. MNXR61935_i, EC 3.1.1.6
   H2O + 13-sophorosyloxydocosanoate 6',6''-diacetate ⇌ H(+) + acetate + 13-[O(2')-β-D-glucopyranosyl-β-D-glucopyranosyloxy]docosanoate O(6'')-acetate  (intracellular)

553. RXN-13890
   a sophorosyloxyfatty acid O(6'')-acetate: + H2O ⇌ a sophorosyloxyfatty acid: + acetate + H(+)  (intracellular)
   Genes: MetaCyc_GHHI_551_MONOMER

554. MNXR49050_i, EC 3.5.1.89
   H(+) + acetate + 6-(alpha-D-glucosaminyl)-1-phosphatidyl-1D-myo-inositol ⇌ a 6-(N-acetyl-D-glucosaminyl)-1-phosphatidyl-1D-myo-inositol + H2O  (intracellular)
   Genes: MetaCyc_GHHI_424_MONOMER

555. MNXR22552_i, EC 1.1.1.-
   NADH(2-) + CO(2) + D-ribulose 5-phosphate(2-) ⇌ 6-phosphonatooxy-D-gluconate + NAD(+)  (intracellular)

556. MNXR23982_i
   H2O + dimethyl sulfide + NAD(+) ⇌ H(+) + NADH(2-) + dimethyl sulfoxide  (intracellular)
   Genes: MetaCyc_GHHI_995_MONOMER or MetaCyc_GHHI_1652_MONOMER

557. RXN0-7024
   (-)-ureidoglycolate + NAD(+) ⇌ oxalurate + NADH(2-) + H(+)  (intracellular)

558. fluoroacetaldehyde:NAD+ oxidoreductase, EC 1.2.1.69
   H2O + fluoroacetaldehyde + NAD(+) ⇌ 2 H(+) + NADH(2-) + fluoroacetate  (intracellular)

559. FADH2:NAD+ oxidoreductase, EC 1.5.1.37, 1.5.1.45
   2 H(+) + NADH(2-) + FAD ⇌ H(+) + FADH2 + NAD(+)  (intracellular)
   Genes: MetaCyc_GHHI_4566_MONOMER

560. MNXR22320_i, EC 1.1.1.35
   H(+) + NADH(2-) + 3,24-dioxocholest-4-en-26-oyl-CoA ⇌ NAD(+) + 24-hydroxy-3-oxocholest-4-en-26-oyl-CoA  (intracellular)
   Genes: MetaCyc_GHHI_1475_MONOMER or MetaCyc_GHHI_2478_MONOMER or MetaCyc_GHHI_4062_MONOMER

561. MNXR22345_i, EC 1.1.1.35
   H(+) + NADH(2-) + 3-[(3aS,4S,5R,7aS)-5-hydroxy-7a-methyl-1-oxo-octahydro-1H-inden-4-yl]-3-oxopropanoyl-CoA ⇌ NAD(+) + 3-[(3aS,4S,5R,7aS)-5-hydroxy-7a-methyl-1-oxo-octahydro-1H-inden-4-yl]-3-hydroxypropanoyl-CoA  (intracellular)
   Genes: MetaCyc_GHHI_1475_MONOMER or MetaCyc_GHHI_2478_MONOMER or MetaCyc_GHHI_4062_MONOMER

562. MNXR22344_i, EC 4.2.1.-
   H2O + (2E)-3-[(3aS,4S,5R,7aS)-5-hydroxy-7a-methyl-1-oxo-octahydro-1H-inden-4-yl]prop-2-enoyl-CoA ⇌ 3-[(3aS,4S,5R,7aS)-5-hydroxy-7a-methyl-1-oxo-octahydro-1H-inden-4-yl]-3-hydroxypropanoyl-CoA  (intracellular)

563. MNXR62610_i, EC 1.1.1.35
   H(+) + NADH(2-) + 3-oxodecanoyl-CoA ⇌ (S)-3-hydroxydecanoyl-CoA + NAD(+)  (intracellular)
   Genes: MetaCyc_GHHI_1475_MONOMER

564. MNXR62629_i, EC 1.1.1.35
   H(+) + NADH(2-) + 3-oxohexanoyl-CoA ⇌ (S)-3-hydroxyhexanoyl-CoA + NAD(+)  (intracellular)
   Genes: MetaCyc_GHHI_1475_MONOMER

565. MNXR21331_i, EC 1.1.1.35
   H(+) + NADH(2-) + 4-hydroxybenzoyl-acetyl-CoA ⇌ 3-(4-hydroxyphenyl)-3-hydroxy-propionyl-CoA + NAD(+)  (intracellular)
   Genes: MetaCyc_GHHI_1475_MONOMER or MetaCyc_GHHI_2478_MONOMER or MetaCyc_GHHI_4062_MONOMER